Valine, leucine and isoleucine degradation in Sulfurospirillum barnesii (strain ATCC 700032 / DSM 10660 / SES-3)
Subsystem of Path2Models BMID000000142378, a genome-scale metabolic model of Sulfurospirillum barnesii (strain ATCC 700032 / DSM 10660 / SES-3). It holds 7 reactions and 5 genes.
The model assigns no subsystems; reactions are grouped by the KEGG pathway of their KEGG reaction, so a group may be only a fragment of its pathway. Arrows are two-way because the pipeline did not curate directions.

1. L-Isoleucine:oxygen oxidoreductase (deaminating), EC 1.4.3.2
   H2O + L-isoleucine zwitterion + dioxygen <=> NH4(+) + hydrogen peroxide + (S)-3-methyl-2-oxovalerate  (intracellular)
   Genes: Sulba_0197

2. L-Isoleucine:2-oxoglutarate aminotransferase, EC 2.6.1.42, 2.6.1.67
   2-oxoglutarate + L-isoleucine zwitterion <=> (S)-3-methyl-2-oxovalerate + L-glutamate  (intracellular)
   Genes: Sulba_0197

3. L-Valine:2-oxoglutarate aminotransferase, EC 2.6.1.42, 2.6.1.6
   3-methyl-2-oxobutanoate + L-glutamate <=> L-valine zwitterion + 2-oxoglutarate  (intracellular)
   Genes: Sulba_0197

4. L-Leucine:2-oxoglutarate aminotransferase, EC 2.6.1.42, 2.6.1.6, 2.6.1.67
   4-methyl-2-oxopentanoate + L-glutamate <=> L-leucine zwitterion + 2-oxoglutarate  (intracellular)
   Genes: Sulba_0197

5. L-leucine:NAD+ oxidoreductase (deaminating), EC 1.4.1.9
   H(+) + NADH(2-) + NH4(+) + 4-methyl-2-oxopentanoate <=> L-leucine zwitterion + H2O + NAD(+)  (intracellular)
   Genes: Sulba_0197

6. L-Valine:NAD+ oxidoreductase(deaminating), EC 1.4.1.23, 1.4.1.9
   H(+) + NADH(2-) + NH4(+) + 3-methyl-2-oxobutanoate <=> L-valine zwitterion + H2O + NAD(+)  (intracellular)
   Genes: Sulba_0197

7. enzyme N6-(dihydrolipoyl)lysine:NAD+ oxidoreductase, EC 1.8.1.4
   H(+) + NADH(2-) + Enzyme N6-(lipoyl)lysine <=> dihydrolipoylprotein + NAD(+)  (intracellular)
   Genes: Sulba_1168 or Sulba_1169 or Sulba_1170 or Sulba_1171